One subsystem of AGORA2 Acinetobacter baumannii ABNIH1, a genome-scale metabolic model of Acinetobacter baumannii ABNIH1, version 2.01: 11 reactions and 19 genes.

- 2 D-alanine + ATP => ADP + D-Alanyl-D-alanine + proton + hydrogenphosphate in the cytosol. D-alanine--D-alanine ligase (EC 6.3.2.4), no gene assigned. MetaNetX MNXR614.
- L-alanine <=> D-alanine in the cytosol. Alanine Racemase (EC 5.1.1.1), encoded by 992402.3.471.peg or 992402.3.1523.peg. Rhea 20252; KEGG R00401; MetaNetX MNXR95693.
- D-alanine + Flavin adenine dinucleotide oxidized + Water => Flavin adenine dinucleotide reduced + Ammonium + Pyruvate in the cytosol. D-Amino acid dehydrogenase (EC 1.4.99.1), encoded by ABNIH1_RS28110 or ABNIH1_RS36540. MetaNetX MNXR82105.
- 2-methyl-3-oxopropanoate + L-alanine <=> (S)-3-aminoisobutyric acid + Pyruvate in the cytosol. ala-L[c]:3-oxopropanoate aminotransferase (EC 2.6.1.18), encoded by ABNIH1_RS23165. MetaNetX MNXR6030.
- N(omega)-(L-Arginino)succinate <=> L-arginine + Fumarate in the cytosol. Argininosuccinate Lyase (EC 4.3.2.1), encoded by 992402.3.1713_25.peg or 992402.3.2351_26.peg. Rhea 24023; KEGG R01086; MetaNetX MNXR95948.
- L-aspartate + ATP + L-citrulline => AMP + N(omega)-(L-Arginino)succinate + proton + Diphosphate in the cytosol. Argininosuccinate Synthase (EC 6.3.4.5), encoded by 992402.3.826_23.peg. Rhea 10935; KEGG R01954; MetaNetX MNXR95949.
- L-aspartate + ATP + L-glutamine + Water => AMP + L-asparagine + L-glutamate + proton + Diphosphate in the cytosol. Asparagine Synthase (Glutamine-Hydrolysing) (EC 6.3.5.4), no gene assigned. Rhea 12231; KEGG R00578; MetaNetX MNXR96059.
- L-asparagine + Water => L-aspartate + Ammonium in the cytosol. L-Asparagine Amidohydrolase / Cyanoamino Acid Metabolism / Nitrogen Metabolism Ec:3.5.1.1 Ec:3.5.1.38, encoded by 992402.3.1192_15.peg or 992402.3.2508_15.peg. MetaNetX MNXR81754.
- L-aspartate + proton => L-alanine + Carbon dioxide in the cytosol. L-aspartate 4-carboxy-lyase (L-alanine-forming) irreversible, encoded by 992402.3.503.peg.
- L-aspartate => Fumarate + Ammonium in the cytosol. L-aspartase (EC 4.3.1.1), encoded by ABNIH1_RS34865. Rhea 16604; KEGG R00490; MetaNetX MNXR96099.
- 2-Oxoglutarate + L-aspartate <=> L-glutamate + Oxaloacetate in the cytosol. Aspartate Transaminase (EC 2.6.1.1), encoded by 992402.3.1144.peg or 992402.3.1159.peg or 992402.3.2310.peg or 992402.3.2714.peg or 992402.3.2783.peg or 992402.3.3237.peg or 992402.3.589.peg. Rhea 21827; KEGG R00355; MetaNetX MNXR96079.

Subsystem: Alanine and aspartate metabolism